One subsystem of Leuconostoc_mesenteroides_subsp_cremoris_ATCC_19254 (opencobra/cobratoolbox), a genome-scale metabolic model of Leuconostoc mesenteroides: 4 reactions and 5 genes.

1. N-acetylglutamate synthase, EC 2.3.1.1
   Acetyl-CoA + L-glutamate(1-) => H+ + CoA + N-acetyl-L-glutamate(2-)  (cytosol)
   Genes: 586220.3.peg.1137 and 586220.3.peg.1138

2. N-acetyl-g-glutamyl-phosphate reductase, EC 1.2.1.38
   NADP+ + phosphate + 2-acetamido-5-oxopentanoate <=> H+ + NADPH + N-acetyl-L-gamma-glutamyl phosphate(3-)  (cytosol)
   Genes: 586220.3.peg.1139 and 586220.3.peg.1140

3. L-glutamate 5-semialdehyde dehydratase (spontaneous)
   L-Glutamate 5-semialdehyde => H+ + H2O + 1-Pyrroline-5-carboxylate  (cytosol)

4. ornithine carbamoyltransferase, EC 2.1.3.3
   Carbamoyl phosphate + Ornithine <=> H+ + phosphate + L-citrulline  (cytosol)
   Genes: 586220.3.peg.277

Genes: 586220.3.peg.1137, 586220.3.peg.1138, 586220.3.peg.1139, 586220.3.peg.1140, 586220.3.peg.277

Subsystem: Urea cycle